One subsystem of Pseudomonas_E_iridis_S35_bc30_testmultiplegenomes (TheMEMOLab/SalmonMicrobialGenomeAtlas_SMGA), a genome-scale metabolic model of an organism or community that the file does not name: 102 reactions and 36 genes (part 1 of 2).

1. 10-methyl-3-hydroxy-dodecanoyl-ACP hydro-lyase
   10-methyl-3-hydroxy-dodecanoyl-ACP -> 10-methyl-trans-dodec-2-enoyl-ACP + H2O  (cytosol)
   Genes: Pseudomonas_E_iridis_S35_bc30__testmultiplegenomes.RAST.CDS.4376 or Pseudomonas_E_iridis_S35_bc30__testmultiplegenomes.RAST.CDS.1322

2. 10-methyl-trans-dodec-2-enoyl-ACPNAD+ oxidoreductase (A-specific)
   10-methyl-trans-dodec-2-enoyl-ACP + H+ + NADH -> 10-methyl-dodecanoyl-ACP + NAD+  (cytosol)
   Genes: Pseudomonas_E_iridis_S35_bc30__testmultiplegenomes.RAST.CDS.3094

3. 11-methyl-3-hydroxy-dodecanoyl-ACP hydro-lyase
   11-methyl-3-hydroxy-dodecanoyl-ACP -> 11-methyl-trans-dodec-2-enoyl-ACP + H2O  (cytosol)
   Genes: Pseudomonas_E_iridis_S35_bc30__testmultiplegenomes.RAST.CDS.1322 or Pseudomonas_E_iridis_S35_bc30__testmultiplegenomes.RAST.CDS.4376

4. 11-methyl-trans-dodec-2-enoyl-ACPNAD+ oxidoreductase (A-specific)
   11-methyl-trans-dodec-2-enoyl-ACP + H+ + NADH -> 11-methyl-dodecanoyl-ACP + NAD+  (cytosol)
   Genes: Pseudomonas_E_iridis_S35_bc30__testmultiplegenomes.RAST.CDS.3094

5. 3-hydroxyacyl-[acyl-carrier-protein] dehydratase (n-C12:1), EC 4.2.1.61
   (R)-3-hydroxy-cis-dodec-5-enoyl-[acyl-carrier protein] -> H2O + trans-3-cis-5-dodecenoyl-[acyl-carrier protein]  (cytosol)
   Genes: Pseudomonas_E_iridis_S35_bc30__testmultiplegenomes.RAST.CDS.1322 or Pseudomonas_E_iridis_S35_bc30__testmultiplegenomes.RAST.CDS.4376

6. 12-methyl-3-hydroxy-tetra-decanoyl-ACP hydro-lyase
   12-methyl-3-hydroxy-tetra-decanoyl-ACP -> 12-methyl-trans-tetra-dec-2-enoyl-ACP + H2O  (cytosol)
   Genes: Pseudomonas_E_iridis_S35_bc30__testmultiplegenomes.RAST.CDS.1322

7. 12-methyl-trans-tetra-dec-2-enoyl-ACPNAD+ oxidoreductase (A-specific)
   12-methyl-trans-tetra-dec-2-enoyl-ACP + H+ + NADH -> 12-methyl-tetra-decanoyl-ACP + NAD+  (cytosol)
   Genes: Pseudomonas_E_iridis_S35_bc30__testmultiplegenomes.RAST.CDS.3094

8. 13-methyl-3-hydroxy-tetra-decanoyl-ACP hydro-lyase
   13-methyl-3-hydroxy-tetra-decanoyl-ACP -> 13-methyl-trans-tetra-dec-2-enoyl-ACP + H2O  (cytosol)
   Genes: Pseudomonas_E_iridis_S35_bc30__testmultiplegenomes.RAST.CDS.1322

9. 13-methyl-trans-tetra-dec-2-enoyl-ACPNAD+ oxidoreductase (A-specific)
   13-methyl-trans-tetra-dec-2-enoyl-ACP + H+ + NADH -> 13-methyl-tetra-decanoyl-ACP + NAD+  (cytosol)
   Genes: Pseudomonas_E_iridis_S35_bc30__testmultiplegenomes.RAST.CDS.3094

10. 3-hydroxyacyl-[acyl-carrier-protein] dehydratase (n-C14:1), EC 4.2.1.61
   (R)-3-hydroxy-cis-myristol-7-eoyl-[acyl-carrier protein] -> H2O + trans-3-cis-7-myristoleoyl-[acyl-carrier protein]  (cytosol)
   Genes: Pseudomonas_E_iridis_S35_bc30__testmultiplegenomes.RAST.CDS.4376 or Pseudomonas_E_iridis_S35_bc30__testmultiplegenomes.RAST.CDS.1322

11. 14-methyl-3-hydroxy-hexa-decanoyl-ACP hydro-lyase
   14-methyl-3-hydroxy-hexa-decanoyl-ACP -> 14-methyl-trans-hexa-dec-2-enoyl-ACP + H2O  (cytosol)
   Genes: Pseudomonas_E_iridis_S35_bc30__testmultiplegenomes.RAST.CDS.4376 or Pseudomonas_E_iridis_S35_bc30__testmultiplegenomes.RAST.CDS.1322

12. 14-methyl-trans-hexa-dec-2-enoyl-ACPNAD+ oxidoreductase (A-specific)
   14-methyl-trans-hexa-dec-2-enoyl-ACP + H+ + NADH -> 14-methyl-hexa-decanoyl-ACP + NAD+  (cytosol)
   Genes: Pseudomonas_E_iridis_S35_bc30__testmultiplegenomes.RAST.CDS.3094

13. 15-methyl-3-hydroxy-hexa-decanoyl-ACP hydro-lyase
   15-methyl-3-hydroxy-hexa-decanoyl-ACP -> 15-methyl-trans-hexa-dec-2-enoyl-ACP + H2O  (cytosol)
   Genes: Pseudomonas_E_iridis_S35_bc30__testmultiplegenomes.RAST.CDS.1322 or Pseudomonas_E_iridis_S35_bc30__testmultiplegenomes.RAST.CDS.4376

14. 15-methyl-trans-hexa-dec-2-enoyl-ACPNAD+ oxidoreductase (A-specific)
   15-methyl-trans-hexa-dec-2-enoyl-ACP + H+ + NADH -> 15-methyl-hexa-decanoyl-ACP + NAD+  (cytosol)
   Genes: Pseudomonas_E_iridis_S35_bc30__testmultiplegenomes.RAST.CDS.3094

15. 3-hydroxyacyl-[acyl-carrier-protein] dehydratase (n-C16:1), EC 4.2.1.61
   (R)-3-hydroxy-cis-palm-9-eoyl-[acyl-carrier protein] -> H2O + trans-3-cis-9-palmitoleoyl-[acyl-carrier protein]  (cytosol)
   Genes: Pseudomonas_E_iridis_S35_bc30__testmultiplegenomes.RAST.CDS.1322

16. 3-hydroxyacyl-[acyl-carrier-protein] dehydratase (n-C18:1), EC 4.2.1.61
   (R)-3-hydroxy-cis-vacc-11-enoyl-[acyl-carrier protein] -> H2O + trans-3-cis-11-vacceoyl-[acyl-carrier protein]  (cytosol)
   Genes: Pseudomonas_E_iridis_S35_bc30__testmultiplegenomes.RAST.CDS.1322

17. 4-methyl-3-hydroxy-hexanoyl-ACP hydro-lyase
   4-methyl-3-hydroxy-hexanoyl-ACP -> 4-methyl-trans-hex-2-enoyl-ACP + H2O  (cytosol)
   Genes: Pseudomonas_E_iridis_S35_bc30__testmultiplegenomes.RAST.CDS.4376 or Pseudomonas_E_iridis_S35_bc30__testmultiplegenomes.RAST.CDS.1322

18. 4-methyl-trans-hex-2-enoyl-ACPNAD+ oxidoreductase (A-specific)
   4-methyl-trans-hex-2-enoyl-ACP + H+ + NADH -> 4-methyl-hexanoyl-ACP + NAD+  (cytosol)
   Genes: Pseudomonas_E_iridis_S35_bc30__testmultiplegenomes.RAST.CDS.3094

19. 5-methyl-3-hydroxy-hexanoyl-ACP hydro-lyase
   5-methyl-3-hydroxy-hexanoyl-ACP -> 5-methyl-trans-hex-2-enoyl-ACP + H2O  (cytosol)
   Genes: Pseudomonas_E_iridis_S35_bc30__testmultiplegenomes.RAST.CDS.4376 or Pseudomonas_E_iridis_S35_bc30__testmultiplegenomes.RAST.CDS.1322

20. 5-methyl-trans-hex-2-enoyl-ACPNAD+ oxidoreductase (A-specific)
   5-methyl-trans-hex-2-enoyl-ACP + H+ + NADH -> 5-methyl-hexanoyl-ACP + NAD+  (cytosol)
   Genes: Pseudomonas_E_iridis_S35_bc30__testmultiplegenomes.RAST.CDS.3094

21. 6-methyl-3-hydroxy-octanoyl-ACP hydro-lyase
   6-methyl-3-hydroxy-octanoyl-ACP -> 6-methyl-trans-oct-2-enoyl-ACP + H2O  (cytosol)
   Genes: Pseudomonas_E_iridis_S35_bc30__testmultiplegenomes.RAST.CDS.1322

22. 6-methyl-trans-oct-2-enoyl-ACPNAD+ oxidoreductase (A-specific)
   6-methyl-trans-oct-2-enoyl-ACP + H+ + NADH -> 6-methyl-octanoyl-ACP + NAD+  (cytosol)
   Genes: Pseudomonas_E_iridis_S35_bc30__testmultiplegenomes.RAST.CDS.3094

23. 7-methyl-3-hydroxy-octanoyl-ACP hydro-lyase
   7-methyl-3-hydroxy-octanoyl-ACP -> 7-methyl-trans-oct-2-enoyl-ACP + H2O  (cytosol)
   Genes: Pseudomonas_E_iridis_S35_bc30__testmultiplegenomes.RAST.CDS.4376 or Pseudomonas_E_iridis_S35_bc30__testmultiplegenomes.RAST.CDS.1322

24. 7-methyl-trans-oct-2-enoyl-ACPNAD+ oxidoreductase (A-specific)
   7-methyl-trans-oct-2-enoyl-ACP + H+ + NADH -> 7-methyl-octanoyl-ACP + NAD+  (cytosol)
   Genes: Pseudomonas_E_iridis_S35_bc30__testmultiplegenomes.RAST.CDS.3094

25. 8-methyl-3-hydroxy-decanoyl-ACP hydro-lyase
   8-methyl-3-hydroxy-decanoyl-ACP -> 8-methyl-trans-dec-2-enoyl-ACP + H2O  (cytosol)
   Genes: Pseudomonas_E_iridis_S35_bc30__testmultiplegenomes.RAST.CDS.1322

26. 8-methyl-trans-dec-2-enoyl-ACPNAD+ oxidoreductase (A-specific)
   8-methyl-trans-dec-2-enoyl-ACP + H+ + NADH -> 8-methyl-decanoyl-ACP + NAD+  (cytosol)
   Genes: Pseudomonas_E_iridis_S35_bc30__testmultiplegenomes.RAST.CDS.3094

27. 9-methyl-3-hydroxy-decanoyl-ACP hydro-lyase
   9-methyl-3-hydroxy-decanoyl-ACP -> 9-methyl-trans-dec-2-enoyl-ACP + H2O  (cytosol)
   Genes: Pseudomonas_E_iridis_S35_bc30__testmultiplegenomes.RAST.CDS.1322

28. 9-methyl-trans-dec-2-enoyl-ACPNAD+ oxidoreductase (A-specific)
   9-methyl-trans-dec-2-enoyl-ACP + H+ + NADH -> 9-methyl-decanoyl-ACP + NAD+  (cytosol)
   Genes: Pseudomonas_E_iridis_S35_bc30__testmultiplegenomes.RAST.CDS.3094

29. acyl-CoA dehydrogenase (hexanoyl-CoA), EC 1.3.99.3
   FAD + Hexanoyl-CoA (n-C6:0CoA) <-> FADH2 + trans-Hex-2-enoyl-CoA  (cytosol)
   Genes: Pseudomonas_E_iridis_S35_bc30__testmultiplegenomes.RAST.CDS.2561 or (Pseudomonas_E_iridis_S35_bc30__testmultiplegenomes.RAST.CDS.5297 or Pseudomonas_E_iridis_S35_bc30__testmultiplegenomes.RAST.CDS.1354 or Pseudomonas_E_iridis_S35_bc30__testmultiplegenomes.RAST.CDS.3643 or Pseudomonas_E_iridis_S35_bc30__testmultiplegenomes.RAST.CDS.548 or Pseudomonas_E_iridis_S35_bc30__testmultiplegenomes.RAST.CDS.1919 or Pseudomonas_E_iridis_S35_bc30__testmultiplegenomes.RAST.CDS.4191 or Pseudomonas_E_iridis_S35_bc30__testmultiplegenomes.RAST.CDS.792 or Pseudomonas_E_iridis_S35_bc30__testmultiplegenomes.RAST.CDS.5296) or Pseudomonas_E_iridis_S35_bc30__testmultiplegenomes.RAST.CDS.312

30. 3-hydroxyacyl-CoA dehydratase (3-hydroxyhexanoyl-CoA), EC 4.2.1.17, 4.2.1.74
   (S)-3-Hydroxyhexanoyl-CoA <-> H2O + trans-Hex-2-enoyl-CoA  (cytosol)
   Genes: (Pseudomonas_E_iridis_S35_bc30__testmultiplegenomes.RAST.CDS.2562 or Pseudomonas_E_iridis_S35_bc30__testmultiplegenomes.RAST.CDS.1901) or (Pseudomonas_E_iridis_S35_bc30__testmultiplegenomes.RAST.CDS.1057 or Pseudomonas_E_iridis_S35_bc30__testmultiplegenomes.RAST.CDS.5256 or Pseudomonas_E_iridis_S35_bc30__testmultiplegenomes.RAST.CDS.1655 or Pseudomonas_E_iridis_S35_bc30__testmultiplegenomes.RAST.CDS.3739)

31. acyl-CoA dehydrogenase (octanoyl-CoA), EC 1.3.3.6, 1.3.8.7, 1.3.8.8
   FAD + Octanoyl-CoA (n-C8:0CoA) <-> FADH2 + trans-Oct-2-enoyl-CoA  (cytosol)
   Genes: Pseudomonas_E_iridis_S35_bc30__testmultiplegenomes.RAST.CDS.2561 or (Pseudomonas_E_iridis_S35_bc30__testmultiplegenomes.RAST.CDS.5297 or Pseudomonas_E_iridis_S35_bc30__testmultiplegenomes.RAST.CDS.1354 or Pseudomonas_E_iridis_S35_bc30__testmultiplegenomes.RAST.CDS.1919 or Pseudomonas_E_iridis_S35_bc30__testmultiplegenomes.RAST.CDS.548 or Pseudomonas_E_iridis_S35_bc30__testmultiplegenomes.RAST.CDS.3643 or Pseudomonas_E_iridis_S35_bc30__testmultiplegenomes.RAST.CDS.5296 or Pseudomonas_E_iridis_S35_bc30__testmultiplegenomes.RAST.CDS.792 or Pseudomonas_E_iridis_S35_bc30__testmultiplegenomes.RAST.CDS.4191)

32. 3-hydroxyacyl-CoA dehydratase (3-hydroxyoctanoyl-CoA), EC 4.2.1.17, 4.2.1.74
   (S)-3-Hydroxyoctanoyl-CoA <-> H2O + trans-Oct-2-enoyl-CoA  (cytosol)
   Genes: (Pseudomonas_E_iridis_S35_bc30__testmultiplegenomes.RAST.CDS.1057 or Pseudomonas_E_iridis_S35_bc30__testmultiplegenomes.RAST.CDS.5256 or Pseudomonas_E_iridis_S35_bc30__testmultiplegenomes.RAST.CDS.1655 or Pseudomonas_E_iridis_S35_bc30__testmultiplegenomes.RAST.CDS.3739) or (Pseudomonas_E_iridis_S35_bc30__testmultiplegenomes.RAST.CDS.1901 or Pseudomonas_E_iridis_S35_bc30__testmultiplegenomes.RAST.CDS.2562)

33. acyl-CoA dehydrogenase (decanoyl-CoA), EC 1.3.99.3
   Decanoyl-CoA (n-C10:0CoA) + FAD <-> trans-Dec-2-enoyl-CoA + FADH2  (cytosol)
   Genes: Pseudomonas_E_iridis_S35_bc30__testmultiplegenomes.RAST.CDS.2561 or (Pseudomonas_E_iridis_S35_bc30__testmultiplegenomes.RAST.CDS.3643 or Pseudomonas_E_iridis_S35_bc30__testmultiplegenomes.RAST.CDS.548 or Pseudomonas_E_iridis_S35_bc30__testmultiplegenomes.RAST.CDS.1919 or Pseudomonas_E_iridis_S35_bc30__testmultiplegenomes.RAST.CDS.5297 or Pseudomonas_E_iridis_S35_bc30__testmultiplegenomes.RAST.CDS.1354 or Pseudomonas_E_iridis_S35_bc30__testmultiplegenomes.RAST.CDS.4191 or Pseudomonas_E_iridis_S35_bc30__testmultiplegenomes.RAST.CDS.792 or Pseudomonas_E_iridis_S35_bc30__testmultiplegenomes.RAST.CDS.5296)

34. 3-hydroxyacyl-CoA dehydratase (3-hydroxydecanoyl-CoA), EC 4.2.1.17, 4.2.1.74
   (S)-3-Hydroxydecanoyl-CoA <-> trans-Dec-2-enoyl-CoA + H2O  (cytosol)
   Genes: (Pseudomonas_E_iridis_S35_bc30__testmultiplegenomes.RAST.CDS.1057 or Pseudomonas_E_iridis_S35_bc30__testmultiplegenomes.RAST.CDS.1655 or Pseudomonas_E_iridis_S35_bc30__testmultiplegenomes.RAST.CDS.3739 or Pseudomonas_E_iridis_S35_bc30__testmultiplegenomes.RAST.CDS.5256) or (Pseudomonas_E_iridis_S35_bc30__testmultiplegenomes.RAST.CDS.1901 or Pseudomonas_E_iridis_S35_bc30__testmultiplegenomes.RAST.CDS.2562)

35. acyl-CoA dehydrogenase (dodecanoyl-CoA), EC 1.3.3.6, 1.3.8.7, 1.3.8.8
   Dodecanoyl-CoA (n-C12:0CoA) + FAD <-> trans-Dodec-2-enoyl-CoA + FADH2  (cytosol)
   Genes: Pseudomonas_E_iridis_S35_bc30__testmultiplegenomes.RAST.CDS.2561 or (Pseudomonas_E_iridis_S35_bc30__testmultiplegenomes.RAST.CDS.4191 or Pseudomonas_E_iridis_S35_bc30__testmultiplegenomes.RAST.CDS.792 or Pseudomonas_E_iridis_S35_bc30__testmultiplegenomes.RAST.CDS.5296 or Pseudomonas_E_iridis_S35_bc30__testmultiplegenomes.RAST.CDS.5297 or Pseudomonas_E_iridis_S35_bc30__testmultiplegenomes.RAST.CDS.1354 or Pseudomonas_E_iridis_S35_bc30__testmultiplegenomes.RAST.CDS.3643 or Pseudomonas_E_iridis_S35_bc30__testmultiplegenomes.RAST.CDS.1919 or Pseudomonas_E_iridis_S35_bc30__testmultiplegenomes.RAST.CDS.548)

36. 3-hydroxyacyl-CoA dehydratase (3-hydroxydodecanoyl-CoA), EC 4.2.1.17, 4.2.1.74
   (S)-3-Hydroxydodecanoyl-CoA <-> trans-Dodec-2-enoyl-CoA + H2O  (cytosol)
   Genes: (Pseudomonas_E_iridis_S35_bc30__testmultiplegenomes.RAST.CDS.5256 or Pseudomonas_E_iridis_S35_bc30__testmultiplegenomes.RAST.CDS.1655 or Pseudomonas_E_iridis_S35_bc30__testmultiplegenomes.RAST.CDS.3739 or Pseudomonas_E_iridis_S35_bc30__testmultiplegenomes.RAST.CDS.1057) or (Pseudomonas_E_iridis_S35_bc30__testmultiplegenomes.RAST.CDS.2562 or Pseudomonas_E_iridis_S35_bc30__testmultiplegenomes.RAST.CDS.1901)

37. 10-methyl-trans-undec-2-enoyl-ACPNAD+ oxidoreductase (A-specific)
   10-methyl-trans-undec-2-enoyl-ACP + H+ + NADH -> 10-methyl-undecanoyl-ACP + NAD+  (cytosol)
   Genes: Pseudomonas_E_iridis_S35_bc30__testmultiplegenomes.RAST.CDS.3094

38. 12-methyl-trans-tridec-2-enoyl-ACPNAD+ oxidoreductase (A-specific)
   12-methyl-trans-tridec-2-enoyl-ACP + H+ + NADH -> 12-methyl-tridecanoyl-ACP + NAD+  (cytosol)
   Genes: Pseudomonas_E_iridis_S35_bc30__testmultiplegenomes.RAST.CDS.3094

39. 14-methyl-trans-pentadec-2-enoyl-ACPNAD+ oxidoreductase (A-specific)
   14-methyl-trans-pentadec-2-enoyl-ACP + H+ + NADH -> 14-methyl-pentadecanoyl-ACP + NAD+  (cytosol)
   Genes: Pseudomonas_E_iridis_S35_bc30__testmultiplegenomes.RAST.CDS.3094

40. 4-methyl-trans-pent-2-enoyl-ACPNAD+ oxidoreductase (A-specific)
   4-methyl-trans-pent-2-enoyl-ACP + H+ + NADH -> 4-methyl-pentanoyl-ACP + NAD+  (cytosol)
   Genes: Pseudomonas_E_iridis_S35_bc30__testmultiplegenomes.RAST.CDS.3094

41. 6-methyl-trans-hept-2-enoyl-ACPNAD+ oxidoreductase (A-specific)
   6-methyl-trans-hept-2-enoyl-ACP + H+ + NADH -> 6-methyl-heptanoyl-ACP + NAD+  (cytosol)
   Genes: Pseudomonas_E_iridis_S35_bc30__testmultiplegenomes.RAST.CDS.3094

42. 8-methyl-trans-non-2-enoyl-ACPNAD+ oxidoreductase (A-specific)
   8-methyl-trans-non-2-enoyl-ACP + H+ + NADH -> 8-methyl-nonanoyl-ACP + NAD+  (cytosol)
   Genes: Pseudomonas_E_iridis_S35_bc30__testmultiplegenomes.RAST.CDS.3094

43. 3-hydroxyacyl-CoA dehydratase (3-hydroxyisobutyryl-CoA), EC 4.2.1.17
   2-Methylprop-2-enoyl-CoA + H2O -> (S)-3-Hydroxyisobutyryl-CoA  (cytosol)
   Genes: Pseudomonas_E_iridis_S35_bc30__testmultiplegenomes.RAST.CDS.5256 or Pseudomonas_E_iridis_S35_bc30__testmultiplegenomes.RAST.CDS.1655 or Pseudomonas_E_iridis_S35_bc30__testmultiplegenomes.RAST.CDS.3739 or Pseudomonas_E_iridis_S35_bc30__testmultiplegenomes.RAST.CDS.1057

44. 3-hydroxyacyl-CoA dehydratase (3-hydroxytetradecanoyl-CoA), EC 4.2.1.17, 4.2.1.74
   (S)-3-Hydroxytetradecanoyl-CoA <-> H2O + trans-Tetradec-2-enoyl-CoA  (cytosol)
   Genes: (Pseudomonas_E_iridis_S35_bc30__testmultiplegenomes.RAST.CDS.1057 or Pseudomonas_E_iridis_S35_bc30__testmultiplegenomes.RAST.CDS.5256 or Pseudomonas_E_iridis_S35_bc30__testmultiplegenomes.RAST.CDS.3739 or Pseudomonas_E_iridis_S35_bc30__testmultiplegenomes.RAST.CDS.1655) or (Pseudomonas_E_iridis_S35_bc30__testmultiplegenomes.RAST.CDS.1901 or Pseudomonas_E_iridis_S35_bc30__testmultiplegenomes.RAST.CDS.2562)

45. acyl-CoA dehydrogenase (tetradecanoyl-CoA), EC 1.3.3.6, 1.3.8.7, 1.3.8.8
   FAD + Tetradecanoyl-CoA (n-C14:0CoA) <-> FADH2 + trans-Tetradec-2-enoyl-CoA  (cytosol)
   Genes: Pseudomonas_E_iridis_S35_bc30__testmultiplegenomes.RAST.CDS.3643 or Pseudomonas_E_iridis_S35_bc30__testmultiplegenomes.RAST.CDS.548 or Pseudomonas_E_iridis_S35_bc30__testmultiplegenomes.RAST.CDS.1919 or Pseudomonas_E_iridis_S35_bc30__testmultiplegenomes.RAST.CDS.5297 or Pseudomonas_E_iridis_S35_bc30__testmultiplegenomes.RAST.CDS.1354 or Pseudomonas_E_iridis_S35_bc30__testmultiplegenomes.RAST.CDS.4191 or Pseudomonas_E_iridis_S35_bc30__testmultiplegenomes.RAST.CDS.792 or Pseudomonas_E_iridis_S35_bc30__testmultiplegenomes.RAST.CDS.5296

46. 3-hydroxyacyl-CoA dehydratase (3-hydroxyhexadecanoyl-CoA), EC 4.2.1.17, 4.2.1.74
   (S)-3-Hydroxyhexadecanoyl-CoA <-> H2O + trans-Hexadec-2-enoyl-CoA  (cytosol)
   Genes: (Pseudomonas_E_iridis_S35_bc30__testmultiplegenomes.RAST.CDS.5256 or Pseudomonas_E_iridis_S35_bc30__testmultiplegenomes.RAST.CDS.3739 or Pseudomonas_E_iridis_S35_bc30__testmultiplegenomes.RAST.CDS.1655 or Pseudomonas_E_iridis_S35_bc30__testmultiplegenomes.RAST.CDS.1057) or (Pseudomonas_E_iridis_S35_bc30__testmultiplegenomes.RAST.CDS.2562 or Pseudomonas_E_iridis_S35_bc30__testmultiplegenomes.RAST.CDS.1901)

47. acyl-CoA dehydrogenase (hexadecanoyl-CoA), EC 1.3.3.6, 1.3.8.7, 1.3.8.8
   FAD + Palmitoyl-CoA (n-C16:0CoA) <-> FADH2 + trans-Hexadec-2-enoyl-CoA  (cytosol)
   Genes: Pseudomonas_E_iridis_S35_bc30__testmultiplegenomes.RAST.CDS.2561 or (Pseudomonas_E_iridis_S35_bc30__testmultiplegenomes.RAST.CDS.4191 or Pseudomonas_E_iridis_S35_bc30__testmultiplegenomes.RAST.CDS.792 or Pseudomonas_E_iridis_S35_bc30__testmultiplegenomes.RAST.CDS.5296 or Pseudomonas_E_iridis_S35_bc30__testmultiplegenomes.RAST.CDS.3643 or Pseudomonas_E_iridis_S35_bc30__testmultiplegenomes.RAST.CDS.548 or Pseudomonas_E_iridis_S35_bc30__testmultiplegenomes.RAST.CDS.1919 or Pseudomonas_E_iridis_S35_bc30__testmultiplegenomes.RAST.CDS.1354 or Pseudomonas_E_iridis_S35_bc30__testmultiplegenomes.RAST.CDS.5297)

48. 2-Methylprop-2-enoyl-CoA (2-Methylbut-2-enoyl-CoA)
   2-methylcrotonoyl-CoA(4-) + H2O <-> (2S,3S)-3-hydroxy-2-methylbutanoyl-CoA(4-)  (cytosol)
   Genes: Pseudomonas_E_iridis_S35_bc30__testmultiplegenomes.RAST.CDS.1057 or Pseudomonas_E_iridis_S35_bc30__testmultiplegenomes.RAST.CDS.5256 or Pseudomonas_E_iridis_S35_bc30__testmultiplegenomes.RAST.CDS.3739 or Pseudomonas_E_iridis_S35_bc30__testmultiplegenomes.RAST.CDS.1655

49. 3-hydroxyacyl-CoA dehydrogenase (2-Methylacetoacetyl-CoA), EC 1.1.1.178, 1.1.1.35
   (2S,3S)-3-hydroxy-2-methylbutanoyl-CoA(4-) + NAD+ <-> 2-methylacetoacetyl-CoA(4-) + H+ + NADH  (cytosol)
   Genes: Pseudomonas_E_iridis_S35_bc30__testmultiplegenomes.RAST.CDS.5256 or Pseudomonas_E_iridis_S35_bc30__testmultiplegenomes.RAST.CDS.3739 or Pseudomonas_E_iridis_S35_bc30__testmultiplegenomes.RAST.CDS.1655

50. Fatty-Acid- Coenzyme A Ligase (Tetradecanoate)
   ATP + CoA + tetradecanoate (n-C14:0) -> AMP + Diphosphate + Tetradecanoyl-CoA (n-C14:0CoA)  (cytosol)
   Genes: Pseudomonas_E_iridis_S35_bc30__testmultiplegenomes.RAST.CDS.1171 or Pseudomonas_E_iridis_S35_bc30__testmultiplegenomes.RAST.CDS.2123 or Pseudomonas_E_iridis_S35_bc30__testmultiplegenomes.RAST.CDS.1170 or Pseudomonas_E_iridis_S35_bc30__testmultiplegenomes.RAST.CDS.1329 or Pseudomonas_E_iridis_S35_bc30__testmultiplegenomes.RAST.CDS.2609

51. C160 Fatty Acid Activation
   ATP + CoA + Hexadecanoate (n-C16:0) -> AMP + Palmitoyl-CoA (n-C16:0CoA) + Diphosphate  (cytosol)
   Genes: Pseudomonas_E_iridis_S35_bc30__testmultiplegenomes.RAST.CDS.1171 or Pseudomonas_E_iridis_S35_bc30__testmultiplegenomes.RAST.CDS.2609 or Pseudomonas_E_iridis_S35_bc30__testmultiplegenomes.RAST.CDS.1329 or Pseudomonas_E_iridis_S35_bc30__testmultiplegenomes.RAST.CDS.1170 or Pseudomonas_E_iridis_S35_bc30__testmultiplegenomes.RAST.CDS.2123

52. Fatty-Acid- Coenzyme A Ligase (Hexadecenoate)
   ATP + CoA + Hexadecenoate (n-C16:1) <-> AMP + Hexadecenoyl-CoA (n-C16:1CoA) + Diphosphate  (cytosol)
   Genes: Pseudomonas_E_iridis_S35_bc30__testmultiplegenomes.RAST.CDS.1171 or Pseudomonas_E_iridis_S35_bc30__testmultiplegenomes.RAST.CDS.1329 or Pseudomonas_E_iridis_S35_bc30__testmultiplegenomes.RAST.CDS.2609 or Pseudomonas_E_iridis_S35_bc30__testmultiplegenomes.RAST.CDS.2123 or Pseudomonas_E_iridis_S35_bc30__testmultiplegenomes.RAST.CDS.1170

53. C180 Fatty Acid Activation
   ATP + CoA + octadecanoate (n-C18:0) -> AMP + Diphosphate + Stearoyl-CoA (n-C18:0CoA)  (cytosol)
   Genes: Pseudomonas_E_iridis_S35_bc30__testmultiplegenomes.RAST.CDS.1171 or Pseudomonas_E_iridis_S35_bc30__testmultiplegenomes.RAST.CDS.1170 or Pseudomonas_E_iridis_S35_bc30__testmultiplegenomes.RAST.CDS.2123 or Pseudomonas_E_iridis_S35_bc30__testmultiplegenomes.RAST.CDS.2609 or Pseudomonas_E_iridis_S35_bc30__testmultiplegenomes.RAST.CDS.1329

Subsystem: Fatty acid synthesis